Butanoate metabolism in Desulfotalea psychrophila (strain LSv54 / DSM 12343)
Subsystem of Path2Models BMID000000140717, a genome-scale metabolic model of Desulfotalea psychrophila (strain LSv54 / DSM 12343). It holds 11 reactions and 37 genes.
The model assigns no subsystems; reactions are grouped by the KEGG pathway of their KEGG reaction, so a group may be only a fragment of its pathway. Arrows are two-way because the pipeline did not curate directions.

1. L-glutamate 1-carboxy-lyase (4-aminobutanoate-forming) (MNXR31600_i), EC 4.1.1.15, 4.1.1.19
   H(+) + L-glutamate <-> CO(2) + 4-aminobutanoate  (intracellular)
   Genes: DP0385 or MetaCyc_GJW5_389_MONOMER

2. pyruvate:ferredoxin 2-oxidoreductase (CoA-acetylating) (MNXR56605_i), EC 1.2.7.-, 1.2.7.1
   H(+) + CO(2) + reduced ferredoxin + acetyl-CoA(4-) <-> CoA + oxidized ferredoxin + pyruvate  (intracellular)
   Genes: DP1199 or DP1200 or DP1201 or DP0303 or DP0616 or DP1823 or DP2094 or DP2095 or DP2096 or DP3027 or DPPB38 or DPPB39 or DPPB40 or DP2886 or MetaCyc_GJW5_1238_MONOMER or MetaCyc_GJW5_1239_MONOMER or MetaCyc_GJW5_1240_MONOMER

3. pyruvate:pyruvate acetaldehydetransferase (decarboxylating) (MNXR392_i), EC 2.2.1.6, 4.1.3.18
   H(+) + 2 pyruvate <-> CO(2) + 2-acetyllactate  (intracellular)
   Genes: DP2769 or DP2770 or MetaCyc_GJW5_1307_MONOMER or MetaCyc_GJW5_2853_MONOMER

4. 2-Acetolactate carboxy-lyase (MNXR391_i), EC 4.1.1.5
   H(+) + 2-acetyllactate <-> CO(2) + (R)-acetoin  (intracellular)
   Genes: MetaCyc_GJW5_1384_MONOMER

5. Acetyl-CoA:formate C-acetyltransferase (MNXR4175_i), EC 1.97.1.4, 2.3.1.54
   CoA + pyruvate <-> acetyl-CoA(4-) + formate  (intracellular)
   Genes: DP0616 or DP1823 or DP3027 or DP0303 or DP1199 or DP1200 or DP1201 or DP2094 or DP2095 or DP2096 or DPPB38 or DPPB39 or DPPB40 or MetaCyc_GJW5_623_MONOMER or MetaCyc_GJW5_1883_MONOMER or MetaCyc_GJW5_3114_MONOMER

6. acetyl-CoA: 4-hydroxybutanoate CoA transferase (MNXR16028_i), EC 2.8.3.-
   acetyl-CoA(4-) + 4-hydroxybutyrate <-> 4-hydroxybutyryl-CoA(4-) + acetate  (intracellular)
   Genes: MetaCyc_GJW5_669_MONOMER

7. Succinate:ubiquinone oxidoreductase (MNXR35686_i), EC 1.3.5.1
   succinate(2-) + Ubiquinone <-> Ubiquinol + fumarate(2-)  (intracellular)
   Genes: DP2135 or DP2136 or DP2137

8. butanal:NADP+ oxidoreductase (CoA-acylating) (MNXR6304_i), EC 1.2.1.10, 1.2.1.57
   H(+) + butanoyl-CoA + NADPH <-> butanal + CoA + NADP(+)  (intracellular)

9. R03544 (MNXR15352_i), EC 1.1.1.-
   H(+) + NADH(2-) + butanal <-> butan-1-ol + NAD(+)  (intracellular)
   Genes: DP0940 or DP0941 or DP2157 or MetaCyc_GJW5_1427_MONOMER

10. R03545 (MNXR5472_i), EC 1.1.1.-
   H(+) + butanal + NADPH <-> butan-1-ol + NADP(+)  (intracellular)
   Genes: DP0940 or DP0941 or DP2157

11. R03937 (MNXR59568_i), EC 4.2.1.-
   4 H(+) + H2O + trans-glutaconyl-CoA <-> 3 H(+) + 2-Hydroxyglutaryl-CoA  (intracellular)
   Genes: MetaCyc_GJW5_2582_MONOMER or MetaCyc_GJW5_2583_MONOMER